AGORA2 Staphylococcus aureus subsp aureus USA300: Methionine and cysteine metabolism
Organism: Staphylococcus aureus subsp aureus USA300
19 reactions and 21 genes.

reaction | equation | compartment | EC | gene rule | PMID
5MTHCYST: Methyltransferase | 5 Methyltetrahydropteroyltri L glutamate + S-Adenosyl-L-homocysteine + H+ ⇌ S-Adenosyl-L-methionine + Tetrahydropteroyltri L glutamate | cytosol | 2.1.1.- | NRS_RS01995 | -
AHCYSNS_r: S-adenosylhomocysteine nucleosidase reversible | S-Adenosyl-L-homocysteine + H2O ⇌ Adenine + S-Ribosyl-L-homocysteine | cytosol | 3.2.2.9 | NRS_RS08735 and NRS_RS08735 | -
RHCCE: S-ribosylhomocysteine cleavage enzyme | S-Ribosyl-L-homocysteine → 4,5-dihydroxy-2,3-pentanedione + L-homocysteine | cytosol | 4.4.1.21 | NRS_RS11835 | -
CYSTS: Cystathionine Beta-Synthase | L-homocysteine + L-serine → L-cystathionine + H2O | cytosol | 4.2.1.22 | 367830.3.371_5.peg or 367830.3.79_8.peg | -
CYSTGL: Cystathionine G-Lyase | L-cystathionine + H2O → 2-Oxobutanoate + L-cysteine + Ammonium | cytosol | 4.4.1.1 | NRS_RS02455 | -
SHSL4r: O-succinylhomoserine lyase (elimination), reversible | H2O + O-Succinyl-L-homoserine ⇌ 2-Oxobutanoate + H+ + Ammonium + Succinate | cytosol | 4.2.99.9 | NRS_RS02010 | -
SHSL1r: O-succinylhomoserine lyase reversible | L-cysteine + O-Succinyl-L-homoserine ⇌ L-cystathionine + H+ + Succinate | cytosol | 4.2.99.9 | NRS_RS02010 | -
CYSTL: cystathionine b-lyase | L-cystathionine + H2O → L-homocysteine + Ammonium + Pyruvate | cytosol | 4.4.1.8 | 367830.3.255_18.peg | -
METS: Methionine Synthase | 5-Methyltetrahydrofolate + L-homocysteine → H+ + L-methionine + 5,6,7,8-Tetrahydrofolate | cytosol | 2.1.1.13 | - | -
METAT: Methionine Adenosyltransferase | ATP + H2O + L-methionine → S-Adenosyl-L-methionine + phosphate + Diphosphate | cytosol | 2.5.1.6 | NRS_RS09720 | -
METSOXR1r: L-methionine-S-oxide reductase, reversible | L-Methionine Sulfoxide + Reduced thioredoxin ⇌ H2O + L-methionine + Oxidized thioredoxin | cytosol | 1.8.4.13, 1.8.4.14 | NRS_RS14800 or NRS_RS07410 | -
CYSS3r: cysteine synthase (Thiosulfate) | O-Acetyl-L-serine + Reduced thioredoxin + thiosulfate(2-) ⇌ Acetate + L-cysteine + H+ + Sulfite + Oxidized thioredoxin | cytosol | 2.5.1.47 | NRS_RS02765 or NRS_RS00690 | -
CYSDS: Cysteine Desulfhydrase | L-cysteine + H2O → Hydrogen sulfide + Ammonium + Pyruvate | cytosol | 4.4.1.1 | NRS_RS02455 or NRS_RS02005 | -
CYSS: cysteine synthase | O-Acetyl-L-serine + Hydrogen sulfide → Acetate + L-cysteine + H+ | cytosol | 2.5.1.47 | 367830.3.371_5.peg or 367830.3.79_8.peg | -
METB1: O-Acetyl-L-homoserine succinate-lyase (adding cysteine) | O-Acetyl-L-homoserine + L-cysteine → Acetate + L-cystathionine + H+ | cytosol | 2.5.1.48 | 367830.3.256.peg | -
MTHPTGHM: 5 methyltetrahydropteroyltriglutamate homocysteine S methyltransferase | 5 Methyltetrahydropteroyltri L glutamate + L-homocysteine → L-methionine + Tetrahydropteroyltri L glutamate | cytosol | 2.1.1.14 | 367830.3.253_18.peg | -
HSERTA: homoserine O-trans-acetylase | Acetyl-CoA + L-homoserine ⇌ O-Acetyl-L-homoserine + CoA | cytosol | 2.3.1.31 | 367830.3.227.peg | -
SERATi: Serine acetyltransferase (EC 2.3.1.30) | Acetyl-CoA + L-serine → O-Acetyl-L-serine + CoA | cytosol | 2.3.1.30 | 367830.3.1354_3.peg or 367830.3.446_1.peg | -
r0060: L-Serine Ammonia-Lyase Ec:4.3.1.17 | L-serine → Ammonium + Pyruvate | cytosol | 4.3.1.17 | NRS_RS14075 and NRS_RS14070 | -